# Cardiolipin Biosynthesis CL(a-15:0/16:0/20:0/23:0) (SMP0685406)

Organism: Rattus norvegicus
Category: Metabolite Pathway / Metabolic
Propagated by homology from SMP0234969

## Summary
Cardiolipin (CL) is an important component of the inner mitochondrial membrane where it constitutes about 20% of the total lipid composition. It is essential for the optimal function of numerous enzymes that are involved in mitochondrial energy metabolism (Wikipedia). Cardiolipin biosynthesis occurs mainly in the mitochondria, but there also exists an alternative synthesis route for CDP-diacylglycerol that takes place in the endoplasmic reticulum. This second route may supplement this pathway. All membrane-localized enzymes are coloured dark green in the image. First, dihydroxyacetone phosphate (or glycerone phosphate) from glycolysis is used by the cytosolic enzyme glycerol-3-phosphate dehydrogenase [NAD(+)] to synthesize sn-glycerol 3-phosphate. Second, the mitochondrial outer membrane enzyme glycerol-3-phosphate acyltransferase esterifies an acyl-group to the sn-1 position of sn-glycerol 3-phosphate to form 1-acyl-sn-glycerol 3-phosphate (lysophosphatidic acid or LPA). Third, the enzyme 1-acyl-sn-glycerol-3-phosphate acyltransferase converts LPA into phosphatidic acid (PA or 1,2-diacyl-sn-glycerol 3-phosphate) by esterifying an acyl-group to the sn-2 position of the glycerol backbone. PA is then transferred to the inner mitochondrial membrane to continue cardiolipin synthesis. Fourth, magnesium-dependent phosphatidate cytidylyltransferase catalyzes the conversion of PA into CDP-diacylglycerol. Fifth, CDP-diacylglycerol--glycerol-3-phosphate 3-phosphatidyltransferase synthesizes phosphatidylglycerophosphate (PGP). Sixth, phosphatidylglycerophosphatase and protein-tyrosine phosphatase dephosphorylates PGP to form phosphatidylglycerol (PG). Last, cardiolipin synthase catalyzes the synthesis of cardiolipin by transferring a phosphatidyl group from a second CDP-diacylglycerol to PG. It requires a divalent metal cation cofactor.

## References
PMID 15057822, PMID 22673903, PMID 15489334, PMID 15632090